1262872.0 (lanl/friendlyNets): Phenylalanine, tyrosine and tryptophan biosynthesis
Organism: Dorea sp. CAG:105
11 reactions and 10 genes.
The model file names no subsystems; reactions are grouped by the subsystem or pathway that their identifiers have in BiGG, VMH, KEGG or MetaCyc, so a group may be only a fragment of its pathway.

1. Phosphoenolpyruvate:D-erythrose-4-phosphate C-(1-carboxyvinyl)transferase (phosphate hydrolysing, 2-carboxy-2-oxoethyl-forming), EC 2.5.1.54, 4.1.2.15
   H2O + Phosphoenolpyruvate + D-Erythrose4-phosphate -> Phosphate + DAHP  (cytosol)
   Genes: CCX73226.1 and CCX73702.1

2. 2-Dehydro-3-deoxy-D-arabino-heptonate 7-phosphate phosphate-lyase (cyclyzing), EC 4.2.3.4
   DAHP -> 5-Dehydroquinate + Phosphate  (cytosol)
   Genes: CCX73703.1

3. 3-Dehydroquinate hydro-lyase, EC 4.2.1.10
   5-Dehydroquinate -> 3-Dehydroshikimate + H2O  (cytosol)
   Genes: CCX75912.1

4. Shikimate:NADP+ 3-oxidoreductase, EC 1.1.1.25, 1.1.1.282
   NADPH + H+ + 3-Dehydroshikimate -> NADP + Shikimate  (cytosol)

5. ATP:shikimate 3-phosphotransferase, EC 2.7.1.71
   Shikimate + ATP -> 3-phosphoshikimate + ADP + H+  (cytosol)
   Genes: CCX74739.1 or CCX75771.1

6. Phosphoenolpyruvate:3-phosphoshikimate 5-O-(1-carboxyvinyl)-transferase, EC 2.5.1.19
   Phosphoenolpyruvate + 3-phosphoshikimate <-> Phosphate + 5-O--1-Carboxyvinyl-3-phosphoshikimate  (cytosol)
   Genes: CCX75572.1

7. 5-O-(1-Carboxyvinyl)-3-phosphoshikimate phosphate-lyase (chorismate-forming), EC 4.2.3.5
   5-O--1-Carboxyvinyl-3-phosphoshikimate -> Phosphate + Chorismate  (cytosol)
   Genes: CCX73020.1

8. Chorismate pyruvatemutase, EC 5.4.99.5
   Chorismate -> Prephenate  (cytosol)
   Genes: CCX74739.1 or CCX72968.1 or CCX72968.1

9. Prephenate:NAD+ oxidoreductase(decarboxylating), EC 1.3.1.12
   Prephenate + NAD -> p-hydroxyphenylpyruvate + NADH + CO2  (cytosol)
   Genes: CCX75572.1 or CCX75573.1

10. Prephenate:NADP+ oxidoreductase(decarboxylating), EC 1.3.1.13
   NADP + Prephenate -> NADPH + CO2 + p-hydroxyphenylpyruvate  (cytosol)
   Genes: CCX75573.1

11. prephenate hydro-lyase (decarboxylating; phenylpyruvate-forming), EC 4.2.1.51, 4.2.1.91
   H+ + Prephenate -> Phenylpyruvate + H2O + CO2  (cytosol)
   Genes: CCX74739.1 or CCX72968.1 or CCX72968.1